RNA degradation - Brucella suis ZW046
KEGG pathway bsg03018
Organism: Brucella suis ZW046 (Prokaryotes > Bacteria > Alphaproteobacteria > Brucella)
Genes are placed on KEGG's reference pathway by orthology. The organism may not use every step.
Class: Genetic Information Processing > Folding, sorting and degradation

The correct processing, quality control and turnover of cellular RNA molecules are critical to many aspects in the expression of genetic information. In eukaryotes, two major pathways of mRNA decay exist and both pathways are initiated by poly(A) shortening of the mRNA. In the 5' to 3' pathway, this is followed by decapping which then permits the 5' to 3' exonucleolytic degradation of transcripts. In the 3' to 5' pathway, the exosome, a large multisubunit complex, plays a key role. The exosome exists in archaeal cells, too. In bacteria, endoribonuclease E, a key enzyme involved in RNA decay and processing, organizes a protein complex called degradosome. RNase E or R interacts with the phosphate-dependent exoribonuclease polynucleotide phosphorylase, DEAD-box helicases, and additional factors in the RNA-degrading complex.

## Genes
IY72_14415: RNA pyrophosphohydrolase [K08311; EC 3.6.1.-]
IY72_08770: RNA pyrophosphohydrolase [K08311; EC 3.6.1.-]
IY72_04280: ribonuclease [K08300; EC 3.1.26.12]
IY72_12060: ribonuclease [K08300; EC 3.1.26.12]
eno (IY72_05370): enolase [K01689; EC 4.2.1.11]
IY72_10660: polynucleotide phosphorylase/polyadenylase [K00962; EC 2.7.7.8]
IY72_04960: RNA helicase [K11927; EC 5.6.2.7]
IY72_13640: ribonuclease R [K12573; EC 3.1.13.1]
IY72_00480: helicase [K05592; EC 5.6.2.7]
IY72_10155: transcription termination factor Rho [K03628]
IY72_03825: beta-lactamase [K12574; EC 3.1.-.-]
dnaK (IY72_10460): molecular chaperone DnaK [K04043]
groEL (IY72_11585): molecular chaperone GroEL [K04077; EC 5.6.1.7]
groEL (IY72_09805): molecular chaperone GroEL [K04077; EC 5.6.1.7]
IY72_05270: RNA-binding protein Hfq [K03666]
IY72_03495: polyphosphate kinase [K00937; EC 2.7.4.1]
IY72_01320: UDP-galactose-lipid carrier transferase [K22468; EC 2.7.4.34]
IY72_07365: poly(A) polymerase [K00970; EC 2.7.7.19]
